A KEGG organism pathway
Organism: Bacillus cereus AH820 (Prokaryotes > Bacteria > Bacilli > Bacillus) (part 8 of 8)
Derived from the reference map by orthology, which does not show that the pathway is active here.

[Further reactions]
Nitroalkane <=> Nitrite. Ethylnitronate + Oxygen + Reduced FMN <=> Acetaldehyde + Nitrite + FMN + H2O (R00025, EC 1.13.12.16). Catalysed by nitronate monooxygenase: BCAH820_1457.
Peptide <=> L-Proline. Peptide + H2O <=> L-Proline + Peptide (R00135, EC 3.4.11.5). Catalysed by proline iminopeptidase: BCAH820_2245, BCAH820_2702, BCAH820_4784.
L-Asparagine <=> L-Aspartate. ATP + L-Aspartate + Ammonia <=> AMP + Diphosphate + L-Asparagine (R00483, EC 6.3.1.1). Catalysed by aspartate--ammonia ligase: asnA (BCAH820_1853).
L-Asparagine <=> L-Aspartate. L-Asparagine + H2O <=> L-Aspartate + Ammonia (R00485, EC 3.5.1.1). Catalysed by L-asparaginase: BCAH820_1590, ansA2 (BCAH820_3136).
Formamide <=> Ammonia. Formamide + H2O <=> Formate + Ammonia (R00524, EC 3.5.1.49). Catalysed by formamidase: BCAH820_3954.
L-Asparagine <=> L-Aspartate. ATP + L-Aspartate + L-Glutamine + H2O <=> AMP + Diphosphate + L-Asparagine + L-Glutamate (R00578, EC 6.3.5.4). Catalysed by asparagine synthase (glutamine-hydrolysing): asnO1 (BCAH820_1234), asnO (BCAH820_1802), asnO3 (BCAH820_2276).
ITP <=> IDP. ITP + H2O <=> IDP + Orthophosphate (R00719, EC 3.6.1.73). Catalysed by inosine/xanthosine triphosphatase: BCAH820_4812.
ITP <=> IMP. ITP + H2O <=> IMP + Diphosphate (R00720, EC 3.6.1.66). Catalysed by XTP/dITP diphosphohydrolase: BCAH820_4570.
ITP <=> IDP. ATP + IDP <=> ADP + ITP (R00722, EC 2.7.4.6). Catalysed by nucleoside-diphosphate kinase: BCAH820_1609.
Ethanol <=> Acetaldehyde. Ethanol + NAD+ <=> Acetaldehyde + NADH + H+ (R00754, EC 1.1.1.1). Catalysed by alcohol dehydrogenase: BCAH820_2250, BCAH820_2606; S-(hydroxymethyl)glutathione dehydrogenase / alcohol dehydrogenase: BCAH820_3133, BCAH820_B0169; acetaldehyde dehydrogenase / alcohol dehydrogenase: BCAH820_4451; alcohol dehydrogenase, propanol-preferring: BCAH820_2293.
D-Ribose <=> D-Ribose 5-phosphate. ATP + D-Ribose <=> ADP + D-Ribose 5-phosphate (R01051, EC 2.7.1.15). Catalysed by ribokinase: rbsK (BCAH820_0722).
ADP-ribose <=> D-Ribose 5-phosphate. ADP-ribose + H2O <=> AMP + D-Ribose 5-phosphate (R01054, EC 3.6.1.13, 3.6.1.-). Catalysed by ADP-ribose diphosphatase: BCAH820_4118.
Butanal <=> Butanoyl-CoA. Butanal + CoA + NAD+ <=> Butanoyl-CoA + NADH + H+ (R01172, EC 1.2.1.10). Catalysed by acetaldehyde dehydrogenase / alcohol dehydrogenase: BCAH820_4451.
Butanoylphosphate <=> Butanoyl-CoA. Butanoyl-CoA + Orthophosphate <=> CoA + Butanoylphosphate (R01174, EC 2.3.1.19). Catalysed by phosphate butyryltransferase: yqiS (BCAH820_4186).
O-Acetyl-L-homoserine <=> L-Homocysteine. O-Acetyl-L-homoserine + Hydrogen sulfide <=> L-Homocysteine + Acetate (R01287, EC 2.5.1.49). Catalysed by O-acetylhomoserine (thiol)-lyase: BCAH820_5501.
2-Oxosuccinamate <=> Oxaloacetate. 2-Oxosuccinamate + H2O <=> Oxaloacetate + Ammonia (R00348, EC 3.5.1.3). Catalysed by omega-amidase: BCAH820_4055.
Acyl-[acyl-carrier protein] <=> trans-2,3-Dehydroacyl-[acyl-carrier protein]. Acyl-[acyl-carrier protein] + NADP+ <=> trans-2,3-Dehydroacyl-[acyl-carrier protein] + NADPH + H+ (R01404, EC 1.3.1.10). Catalysed by enoyl-[acyl-carrier protein] reductase I: fabI.
Cob(I)alamin <=> Cobamide coenzyme. ATP + Cob(I)alamin <=> Triphosphate + Cobamide coenzyme (R01492, EC 2.5.1.17). Catalysed by cob(I)alamin adenosyltransferase: BCAH820_1571.
Deoxycytidine <=> dCMP. dCMP + H2O <=> Deoxycytidine + Orthophosphate (R01664, EC 3.1.3.5). Catalysed by 5'-nucleotidase: BCAH820_4124; 5'-nucleotidase / UDP-sugar diphosphatase: BCAH820_3171.
Deoxycytidine <=> dCMP. ATP + Deoxycytidine <=> ADP + dCMP (R01666, EC 2.7.1.74). Catalysed by deoxyadenosine/deoxycytidine kinase: BCAH820_0019.
Butanoylphosphate <=> Butanoic acid. ATP + Butanoic acid <=> ADP + Butanoylphosphate (R01688, EC 2.7.2.7). Catalysed by butyrate kinase: buk (BCAH820_4184).
Butanoic acid <=> Butanoyl-CoA. Butanoyl-CoA + Acetate <=> Butanoic acid + Acetyl-CoA (R01179, EC 2.8.3.8). Catalysed by acetate CoA/acetoacetate CoA-transferase alpha subunit: atoD; acetate CoA/acetoacetate CoA-transferase beta subunit: BCAH820_2321.
(R)-S-Lactoylglutathione <=> (R)-Lactate. (R)-S-Lactoylglutathione + H2O <=> Glutathione + (R)-Lactate (R01736, EC 3.1.2.6). Catalysed by hydroxyacylglutathione hydrolase: BCAH820_2552, BCAH820_4281.
2-Keto-D-gluconic acid <=> D-Gluconic acid. D-Gluconic acid + NADP+ <=> 2-Keto-D-gluconic acid + NADPH + H+ (R01739, EC 1.1.1.215). Catalysed by glyoxylate/hydroxypyruvate/2-ketogluconate reductase: BCAH820_5014.
O-Acetyl-L-homoserine <=> L-Homoserine. Acetyl-CoA + L-Homoserine <=> CoA + O-Acetyl-L-homoserine (R01776, EC 2.3.1.31). Catalysed by homoserine O-acetyltransferase/O-succinyltransferase: BCAH820_4849; homoserine O-succinyltransferase/O-acetyltransferase: metA.
O-Acetyl-L-homoserine <=> L-Homocysteine. O-Acetyl-L-homoserine + Thiosulfate + Thioredoxin + H+ <=> L-Homocysteine + Sulfite + Thioredoxin disulfide + Acetate (R02026). Catalysed by cystathionine gamma-synthase: metI; O-acetylhomoserine (thiol)-lyase: BCAH820_5501.
Imidazole-4-acetaldehyde <=> Imidazole-4-acetate. Imidazole-4-acetaldehyde + NAD+ + H2O <=> Imidazole-4-acetate + NADH + H+ (R04065, EC 1.2.1.3). Catalysed by aldehyde dehydrogenase (NAD+): BCAH820_1374, BCAH820_2837, dhaS.
N-Methylhistamine <=> Methylimidazole acetaldehyde. N-Methylhistamine + H2O + Oxygen <=> Methylimidazole acetaldehyde + Ammonia + Hydrogen peroxide (R04674, EC 1.4.3.4). Catalysed by monoamine oxidase: BCAH820_1960, BCAH820_2053.
(S)-Lactaldehyde <=> Methylglyoxal. (S)-Lactaldehyde + NADP+ <=> Methylglyoxal + NADPH + H+ (R02260, EC 1.1.1.283). Catalysed by methylglyoxal/glyoxal reductase: BCAH820_0216, BCAH820_4121, BCAH820_5174.
Nicotinamide-beta-riboside <=> Nicotinamide. Nicotinamide-beta-riboside + Orthophosphate <=> Nicotinamide + alpha-D-Ribose 1-phosphate (R02294, EC 2.4.2.1). Catalysed by purine-nucleoside phosphorylase: BCAH820_4110; purine-nucleoside phosphorylase: deoD.
Nicotinamide-beta-riboside <=> Nicotinamide D-ribonucleotide. Nicotinamide D-ribonucleotide + H2O <=> Nicotinamide-beta-riboside + Orthophosphate (R02323, EC 3.1.3.5). Catalysed by 5'-nucleotidase: BCAH820_4124; 5'-nucleotidase / UDP-sugar diphosphatase: BCAH820_3171.
Nicotinamide D-ribonucleotide <=> NAD+. ATP + Nicotinamide D-ribonucleotide <=> Diphosphate + NAD+ (R00137, EC 2.7.7.18). Catalysed by nicotinate-nucleotide adenylyltransferase: nadD.
Deoxycytidine <=> Deoxyuridine. Deoxycytidine + H2O <=> Deoxyuridine + Ammonia (R02485, EC 3.5.4.5). Catalysed by cytidine deaminase: cdd1, BCAH820_2860, BCAH820_3646, cdd2.
Deoxyuridine <=> dUMP. ATP + Deoxyuridine <=> ADP + dUMP (R02099, EC 2.7.1.21). Catalysed by thymidine kinase: tdk.
Deoxyuridine <=> dUMP. dUMP + H2O <=> Deoxyuridine + Orthophosphate (R02102, EC 3.1.3.5). Catalysed by 5'-nucleotidase: BCAH820_4124; 5'-nucleotidase / UDP-sugar diphosphatase: BCAH820_3171.
Deoxyuridine <=> Uracil. Deoxyuridine + Orthophosphate <=> Uracil + 2-Deoxy-D-ribose 1-phosphate (R02484, EC 2.4.2.2, 2.4.2.1). Catalysed by pyrimidine-nucleoside phosphorylase: pyn1, pyn2; purine-nucleoside phosphorylase: BCAH820_4110; purine-nucleoside phosphorylase: deoD.
(R)-S-Lactoylglutathione <=> Methylglyoxal. (R)-S-Lactoylglutathione <=> Glutathione + Methylglyoxal (R02530, EC 4.4.1.5). Catalysed by lactoylglutathione lyase: BCAH820_2145, BCAH820_3009, BCAH820_3217, BCAH820_3374, BCAH820_3602, BCAH820_5308.
beta-D-Fructose 6-phosphate <=> alpha-D-Glucose 6-phosphate. alpha-D-Glucose 6-phosphate <=> beta-D-Fructose 6-phosphate (R02740, EC 5.3.1.9). Catalysed by glucose-6-phosphate isomerase: pgi.
2-Deoxy-D-ribose 1-phosphate <=> 2-Deoxy-D-ribose 5-phosphate (R02749, EC 5.4.2.7). Catalysed by phosphopentomutase: deoB.
2-Deoxy-D-ribose 5-phosphate <=> D-Glyceraldehyde 3-phosphate. 2-Deoxy-D-ribose 5-phosphate <=> D-Glyceraldehyde 3-phosphate + Acetaldehyde (R01066, EC 4.1.2.4). Catalysed by deoxyribose-phosphate aldolase: dra (BCAH820_1927).
2-Deoxy-D-ribose 5-phosphate <=> Deoxyribose. 2-Deoxy-D-ribose 5-phosphate + ADP <=> Deoxyribose + ATP (R02750, EC 2.7.1.15). Catalysed by ribokinase: rbsK.
3-Oxoacyl-[acyl-carrier protein] <=> (3R)-3-Hydroxyacyl-[acyl-carrier protein]. (3R)-3-Hydroxyacyl-[acyl-carrier protein] + NADP+ <=> 3-Oxoacyl-[acyl-carrier protein] + NADPH + H+ (R02767, EC 1.1.1.100). Catalysed by 3-oxoacyl-[acyl-carrier protein] reductase: BCAH820_1886, BCAH820_3213, BCAH820_3360, BCAH820_3563, BCAH820_3798, fabG, BCAH820_4742.
(3R)-3-Hydroxyacyl-[acyl-carrier protein] <=> trans-2,3-Dehydroacyl-[acyl-carrier protein]. (3R)-3-Hydroxyacyl-[acyl-carrier protein] <=> trans-2,3-Dehydroacyl-[acyl-carrier protein] + H2O (R10208, EC 4.2.1.59). Catalysed by 3-hydroxyacyl-[acyl-carrier-protein] dehydratase: BCAH820_2902, fabZ.
UDP-N-acetylmuramoyl-L-alanine <=> UDP-N-acetylmuramoyl-L-alanyl-D-glutamate. ATP + UDP-N-acetylmuramoyl-L-alanine + D-Glutamate <=> ADP + Orthophosphate + UDP-N-acetylmuramoyl-L-alanyl-D-glutamate (R02783, EC 6.3.2.9). Catalysed by UDP-N-acetylmuramoylalanine--D-glutamate ligase: murD (BCAH820_3927).
UDP-N-acetylmuramoyl-L-alanyl-gamma-D-glutamyl-L-lysine <=> UDPMurNAc(oyl-L-Ala-D-gamma-Glu-L-Lys-D-Ala-D-Ala). ATP + UDP-N-acetylmuramoyl-L-alanyl-gamma-D-glutamyl-L-lysine + D-Alanyl-D-alanine <=> ADP + Orthophosphate + UDPMurNAc(oyl-L-Ala-D-gamma-Glu-L-Lys-D-Ala-D-Ala) (R04573, EC 6.3.2.10). Catalysed by UDP-N-acetylmuramoyl-tripeptide--D-alanyl-D-alanine ligase: murF, BCAH820_2204.
UDPMurNAc(oyl-L-Ala-D-gamma-Glu-L-Lys-D-Ala-D-Ala) <=> MurAc(oyl-L-Ala-D-gamma-Glu-L-Lys-D-Ala-D-Ala)-diphospho-undecaprenol. UDPMurNAc(oyl-L-Ala-D-gamma-Glu-L-Lys-D-Ala-D-Ala) + di-trans,poly-cis-Undecaprenyl phosphate <=> UMP + MurAc(oyl-L-Ala-D-gamma-Glu-L-Lys-D-Ala-D-Ala)-diphospho-undecaprenol (R05629, EC 2.7.8.13). Catalysed by phospho-N-acetylmuramoyl-pentapeptide-transferase: mraY.
MurAc(oyl-L-Ala-D-gamma-Glu-L-Lys-D-Ala-D-Ala)-diphospho-undecaprenol <=> Undecaprenyl-diphospho-N-acetylmuramoyl-(N-acetylglucosamine)-L-alanyl-gamma-D-glutamyl-L-lysyl-D-alanyl-D-alanine. MurAc(oyl-L-Ala-D-gamma-Glu-L-Lys-D-Ala-D-Ala)-diphospho-undecaprenol + UDP-N-acetyl-alpha-D-glucosamine <=> Undecaprenyl-diphospho-N-acetylmuramoyl-(N-acetylglucosamine)-L-alanyl-gamma-D-glutamyl-L-lysyl-D-alanyl-D-alanine + UDP (R05662, EC 2.4.1.227). Catalysed by UDP-N-acetylglucosamine--N-acetylmuramyl-(pentapeptide) pyrophosphoryl-undecaprenol N-acetylglucosamine transferase: murG1, murG2.
XTP <=> Xanthosine 5'-phosphate. XTP + H2O <=> Xanthosine 5'-phosphate + Diphosphate (R02720, EC 3.6.1.66). Catalysed by XTP/dITP diphosphohydrolase: BCAH820_4570.
5-Hydroxyindoleacetaldehyde <=> Serotonin. Serotonin + H2O + Oxygen <=> 5-Hydroxyindoleacetaldehyde + Ammonia + Hydrogen peroxide (R02908, EC 1.4.3.4). Catalysed by monoamine oxidase: BCAH820_1960, BCAH820_2053.
Pantetheine <=> Pantetheine 4'-phosphate. ATP + Pantetheine <=> ADP + Pantetheine 4'-phosphate (R02971, EC 2.7.1.33). Catalysed by type III pantothenate kinase: coaX; type II pantothenate kinase: coaA.
3-Mercaptolactate <=> Mercaptopyruvate. 3-Mercaptolactate + NAD+ <=> Mercaptopyruvate + NADH + H+ (R03104, EC 1.1.1.27). Catalysed by L-lactate dehydrogenase: ldh1, ldh2, ldh3.
UDP-N-acetylmuramoyl-L-alanine <=> UDP-N-acetylmuramate. ATP + UDP-N-acetylmuramate + L-Alanine <=> ADP + Orthophosphate + UDP-N-acetylmuramoyl-L-alanine (R03193, EC 6.3.2.8). Catalysed by UDP-N-acetylmuramate--alanine ligase: murC (BCAH820_4805).
O-Acetyl-L-homoserine <=> L-Cystathionine. O-Acetyl-L-homoserine + L-Cysteine <=> L-Cystathionine + Acetate (R03217, EC 2.5.1.48). Catalysed by cystathionine gamma-synthase: metI.
4-Trimethylammoniobutanal <=> 4-Trimethylammoniobutanoate. 4-Trimethylammoniobutanal + NAD+ + H2O <=> 4-Trimethylammoniobutanoate + NADH + H+ (R03283, EC 1.2.1.3). Catalysed by aldehyde dehydrogenase (NAD+): BCAH820_1374, BCAH820_2837, dhaS.
2-Carboxy-2,5-dihydro-5-oxofuran-2-acetate <=> 2-Oxo-2,3-dihydrofuran-5-acetate. 2-Carboxy-2,5-dihydro-5-oxofuran-2-acetate <=> 2-Oxo-2,3-dihydrofuran-5-acetate + CO2 (R03470, EC 4.1.1.44). Catalysed by 4-carboxymuconolactone decarboxylase: BCAH820_1975.
2',3'-Cyclic AMP <=> 3'-AMP. 2',3'-Cyclic AMP + H2O <=> 3'-AMP (R03537, EC 3.1.4.16). Catalysed by 2',3'-cyclic-nucleotide 2'-phosphodiesterase / 3'-nucleotidase: BCAH820_2536, BCAH820_3705, cpdB (BCAH820_4147); 2',3'-cyclic-nucleotide 2'-phosphodiesterase: BCAH820_3789.
3'-AMP <=> Adenosine. 3'-AMP + H2O <=> Adenosine + Orthophosphate (R01562, EC 3.1.3.6). Catalysed by 2',3'-cyclic-nucleotide 2'-phosphodiesterase / 3'-nucleotidase: BCAH820_2536, BCAH820_3705, cpdB.
2',3'-Cyclic UMP <=> 3'-UMP. 2',3'-Cyclic UMP + H2O <=> 3'-UMP (R03538, EC 3.1.4.16). Catalysed by 2',3'-cyclic-nucleotide 2'-phosphodiesterase / 3'-nucleotidase: BCAH820_2536, BCAH820_3705, cpdB; 2',3'-cyclic-nucleotide 2'-phosphodiesterase: BCAH820_3789.
3'-UMP <=> Uridine. 3'-UMP + H2O <=> Uridine + Orthophosphate (R01877, EC 3.1.3.6). Catalysed by 2',3'-cyclic-nucleotide 2'-phosphodiesterase / 3'-nucleotidase: BCAH820_2536, BCAH820_3705, cpdB.
Carbamate <=> Carbamoyl phosphate. ATP + Carbamate <=> ADP + Carbamoyl phosphate (R01395, EC 2.7.2.2, 6.3.5.5). Catalysed by carbamate kinase: arcC; carbamoyl-phosphate synthase large subunit: carB; carbamoyl-phosphate synthase small subunit: BCAH820_3901.
D-Allose 6-phosphate <=> D-Allulose 6-phosphate (R09030, EC 5.3.1.6). Catalysed by ribose 5-phosphate isomerase B: BCAH820_5409.
L-Selenocysteine <=> L-Alanine + Hydrogen selenide. L-Selenocysteine + Reduced acceptor <=> Hydrogen selenide + L-Alanine + Acceptor (R03599, EC 4.4.1.16). Catalysed by cysteine desulfurase / selenocysteine lyase: sufS (BCAH820_5086).
Selenophosphoric acid <=> L-Selenocysteinyl-tRNA(Sec). L-Seryl-tRNA(Sec) + Selenophosphoric acid <=> L-Selenocysteinyl-tRNA(Sec) + Orthophosphate (R08219, EC 2.9.1.1). Catalysed by L-seryl-tRNA(Ser) seleniumtransferase: BCAH820_4959.
5,6-Dihydroxyindole <=> Indole-5,6-quinone. 2 5,6-Dihydroxyindole + Oxygen <=> 2 Indole-5,6-quinone + 2 H2O (R04884, EC 1.14.18.1). Catalysed by tyrosinase: BCAH820_B0256.
Aminoacetone <=> Methylglyoxal. Aminoacetone + H2O + Oxygen <=> Methylglyoxal + Ammonia + Hydrogen peroxide (R02529, EC 1.4.3.4). Catalysed by monoamine oxidase: BCAH820_1960, BCAH820_2053.
Phylloquinone <=> Phylloquinol. Phylloquinone + NADH + H+ <=> Phylloquinol + NAD+ (R03816, EC 1.6.5.2). Catalysed by NAD(P)H dehydrogenase (quinone): BCAH820_3331, BCAH820_5061.
Glutaminyl-tRNA <=> L-Glutamyl-tRNA(Gln). Glutaminyl-tRNA + L-Glutamate + Orthophosphate + ADP <=> L-Glutamyl-tRNA(Gln) + L-Glutamine + ATP + H2O (R03905, EC 6.3.5.7). Catalysed by aspartyl-tRNA(Asn)/glutamyl-tRNA(Gln) amidotransferase subunit A: gatA (BCAH820_0353); aspartyl-tRNA(Asn)/glutamyl-tRNA(Gln) amidotransferase subunit B: gatB (BCAH820_0354); aspartyl-tRNA(Asn)/glutamyl-tRNA(Gln) amidotransferase subunit C: gatC (BCAH820_0352).
L-Glutamyl-tRNA(Gln) <=> L-Glutamate. ATP + L-Glutamate + tRNA(Gln) <=> AMP + Diphosphate + L-Glutamyl-tRNA(Gln) (R03651, EC 6.1.1.24). Catalysed by nondiscriminating glutamyl-tRNA synthetase: gltX.
2',3'-Cyclic CMP <=> 3'-CMP. 2',3'-Cyclic CMP + H2O <=> 3'-CMP (R03929, EC 3.1.4.16). Catalysed by 2',3'-cyclic-nucleotide 2'-phosphodiesterase / 3'-nucleotidase: BCAH820_2536, BCAH820_3705, cpdB; 2',3'-cyclic-nucleotide 2'-phosphodiesterase: BCAH820_3789.
3'-CMP <=> Cytidine. 3'-CMP + H2O <=> Cytidine + Orthophosphate (R02370, EC 3.1.3.6). Catalysed by 2',3'-cyclic-nucleotide 2'-phosphodiesterase / 3'-nucleotidase: BCAH820_2536, BCAH820_3705, cpdB.
2-Aminoethylphosphonate <=> Phosphonoacetaldehyde. 2-Aminoethylphosphonate + Pyruvate <=> Phosphonoacetaldehyde + L-Alanine (R04152, EC 2.6.1.37). Catalysed by 2-aminoethylphosphonate-pyruvate transaminase: BCAH820_1415.
2-Methylbut-2-enoyl-CoA <=> (S)-2-Methylbutanoyl-CoA. (S)-2-Methylbutanoyl-CoA + Acceptor <=> 2-Methylbut-2-enoyl-CoA + Reduced acceptor (R03172, EC 1.3.8.1). Catalysed by butyryl-CoA dehydrogenase: BCAH820_5434.
O-1-Alk-1-enyl-2-acyl-sn-glycero-3-phosphoethanolamine <=> 1-Alkenyl-2-acylglycerol. O-1-Alk-1-enyl-2-acyl-sn-glycero-3-phosphoethanolamine + H2O <=> 1-Alkenyl-2-acylglycerol + Ethanolamine phosphate (R07381, EC 3.1.4.3). Catalysed by phospholipase C: plC.
3-(3-Hydroxyphenyl)propanoic acid <=> 3-(2,3-Dihydroxyphenyl)propanoate. 3-(3-Hydroxyphenyl)propanoic acid + Oxygen + NADH + H+ <=> 3-(2,3-Dihydroxyphenyl)propanoate + H2O + NAD+ (R06786, EC 1.14.13.127). Catalysed by 3-(3-hydroxy-phenyl)propionate hydroxylase: BCAH820_3038.
5-Hydroxyindoleacetaldehyde <=> 5-Hydroxyindoleacetate. 5-Hydroxyindoleacetaldehyde + NAD+ + H2O <=> 5-Hydroxyindoleacetate + H+ + NADH (R04903, EC 1.2.1.3). Catalysed by aldehyde dehydrogenase (NAD+): BCAH820_1374, BCAH820_2837, dhaS.
5-Hydroxykynurenamine <=> 4,6-Dihydroxyquinoline. 5-Hydroxykynurenamine + H2O + Oxygen <=> 4,6-Dihydroxyquinoline + Ammonia + Hydrogen peroxide + H2O (R04908, EC 1.4.3.4). Catalysed by monoamine oxidase: BCAH820_1960, BCAH820_2053.
L-Selenocysteine <=> L-Selenocystathionine. O-Phosphorylhomoserine + L-Selenocysteine <=> L-Selenocystathionine + Orthophosphate (R04944, EC 2.5.1.48). Catalysed by cystathionine gamma-synthase: metI.
L-Selenocystathionine <=> Selenohomocysteine. L-Selenocystathionine + H2O <=> Selenohomocysteine + Ammonia + Pyruvate (R04941, EC 4.4.1.13). Catalysed by cysteine-S-conjugate beta-lyase: BCAH820_4277; cysteine-S-conjugate beta-lyase: BCAH820_5017.
Selenohomocysteine <=> L-Selenomethionine. Selenohomocysteine + 5-Methyltetrahydropteroyltri-L-glutamate <=> L-Selenomethionine + Tetrahydropteroyltri-L-glutamate (R09365, EC 2.1.1.13, 2.1.1.14). Catalysed by 5-methyltetrahydrofolate--homocysteine methyltransferase: metH; 5-methyltetrahydropteroyltriglutamate--homocysteine methyltransferase: metE; methionine synthase / methylenetetrahydrofolate reductase (NADH): BCAH820_4275.
L-Selenomethionine <=> Methaneselenol. L-Selenomethionine + H2O <=> Methaneselenol + Ammonia + 2-Oxobutanoate (R04770, EC 4.4.1.11). Catalysed by methionine-gamma-lyase: megL.
L-Selenomethionine <=> Selenomethionyl-tRNA(Met). ATP + L-Selenomethionine + tRNA(Met) <=> AMP + Diphosphate + Selenomethionyl-tRNA(Met) (R04773, EC 6.1.1.10). Catalysed by methionyl-tRNA synthetase: metS (BCAH820_0043), BCAH820_5147.
L-Selenocysteine <=> L-Selenocystathionine. O-Succinyl-L-homoserine + L-Selenocysteine <=> L-Selenocystathionine + Succinate (R04946, EC 2.5.1.48). Catalysed by cystathionine gamma-synthase: metI.
2',3'-Cyclic GMP <=> Guanosine 3'-phosphate. 2',3'-Cyclic GMP + H2O <=> Guanosine 3'-phosphate (R05135, EC 3.1.4.16). Catalysed by 2',3'-cyclic-nucleotide 2'-phosphodiesterase / 3'-nucleotidase: BCAH820_2536, BCAH820_3705, cpdB; 2',3'-cyclic-nucleotide 2'-phosphodiesterase: BCAH820_3789.
Guanosine 3'-phosphate <=> Guanosine. Guanosine 3'-phosphate + H2O <=> Guanosine + Orthophosphate (R02148, EC 3.1.3.6). Catalysed by 2',3'-cyclic-nucleotide 2'-phosphodiesterase / 3'-nucleotidase: BCAH820_2536, BCAH820_3705, cpdB.
trans-3-Chloroacrylic acid <=> trans-3-Chloroallyl aldehyde. trans-3-Chloroallyl aldehyde + H2O <=> trans-3-Chloroacrylic acid + 2 H+ (R05237, EC 1.2.1.3). Catalysed by aldehyde dehydrogenase (NAD+): BCAH820_1374, BCAH820_2837, dhaS.
trans-3-Chloroallyl aldehyde <=> trans-3-Chloro-2-propene-1-ol. trans-3-Chloro-2-propene-1-ol + NAD+ <=> trans-3-Chloroallyl aldehyde + NADH + H+ (R05233, EC 1.1.1.1). Catalysed by alcohol dehydrogenase: BCAH820_2250, BCAH820_2606; S-(hydroxymethyl)glutathione dehydrogenase / alcohol dehydrogenase: BCAH820_3133, BCAH820_B0169; acetaldehyde dehydrogenase / alcohol dehydrogenase: BCAH820_4451; alcohol dehydrogenase, propanol-preferring: BCAH820_2293.
cis-3-Chloroacrylic acid <=> cis-3-Chloroallyl aldehyde. cis-3-Chloroallyl aldehyde + H2O <=> cis-3-Chloroacrylic acid + 2 H+ (R05238, EC 1.2.1.3). Catalysed by aldehyde dehydrogenase (NAD+): BCAH820_1374, BCAH820_2837, dhaS.
cis-3-Chloroallyl aldehyde <=> cis-3-Chloro-2-propene-1-ol. cis-3-Chloro-2-propene-1-ol + NAD+ <=> cis-3-Chloroallyl aldehyde + NADH + H+ (R05234, EC 1.1.1.1). Catalysed by alcohol dehydrogenase: BCAH820_2250, BCAH820_2606; S-(hydroxymethyl)glutathione dehydrogenase / alcohol dehydrogenase: BCAH820_3133, BCAH820_B0169; acetaldehyde dehydrogenase / alcohol dehydrogenase: BCAH820_4451; alcohol dehydrogenase, propanol-preferring: BCAH820_2293.
Chloroacetic acid <=> Chloroacetaldehyde. Chloroacetaldehyde + NAD+ + H2O <=> Chloroacetic acid + NADH + H+ (R05286, EC 1.2.1.3). Catalysed by aldehyde dehydrogenase (NAD+): BCAH820_1374, BCAH820_2837, dhaS.
Chloroacetic acid <=> Glycolate. Chloroacetic acid + H2O <=> Glycolate + Hydrochloric acid (R05287, EC 3.8.1.2). Catalysed by 2-haloacid dehalogenase: BCAH820_3367, BCAH820_5503.
4-Chlorocatechol <=> 5-Chloro-2-hydroxymuconic semialdehyde. 4-Chlorocatechol + Oxygen <=> 5-Chloro-2-hydroxymuconic semialdehyde (R05406, EC 1.13.11.2). Catalysed by catechol 2,3-dioxygenase: BCAH820_3541, BCAH820_4440.
Cobalt-precorrin 3 <=> Cobalt-precorrin 4. Cobalt-precorrin 3 + S-Adenosyl-L-methionine <=> Cobalt-precorrin 4 + S-Adenosyl-L-homocysteine (R05809, EC 2.1.1.131). Catalysed by precorrin-3B C17-methyltransferase / cobalt-factor III methyltransferase: BCAH820_B0260.
1D-chiro-Inositol <=> 1-Keto-D-chiro-inositol. 1D-chiro-Inositol + NAD+ <=> 1-Keto-D-chiro-inositol + NADH + H+ (R09951, EC 1.1.1.369). Catalysed by myo-inositol 2-dehydrogenase / D-chiro-inositol 1-dehydrogenase: BCAH820_2526.
Maltose 6'-phosphate <=> Maltose. Maltose 6'-phosphate + H2O <=> Maltose + Orthophosphate (R10486, EC 3.1.3.90). Catalysed by maltose 6'-phosphate phosphatase: BCAH820_0415.
(S)-2-Aminobutanoate <=> 2-Oxobutanoate. (S)-2-Aminobutanoate + 2-Oxoglutarate <=> 2-Oxobutanoate + L-Glutamate (R10991, EC 2.6.1.42). Catalysed by branched-chain amino acid aminotransferase: ilvE1, ilvE2.
Isomaltose <=> D-Glucose. Isomaltose + H2O <=> alpha-D-Glucose + D-Glucose (R01718, EC 3.2.1.10). Catalysed by oligo-1,6-glucosidase: malL.
Acyl-[acyl-carrier protein] <=> Acyl phosphate. Acyl-[acyl-carrier protein] + Orthophosphate <=> Acyl phosphate + Acyl-carrier protein (R12240, EC 2.3.1.274). Catalysed by phosphate acyltransferase: plsX (BCAH820_3867).
Acyl-[acyl-carrier protein] + Malonyl-[acyl-carrier protein] <=> 3-Oxoacyl-[acyl-carrier protein] + CO2 + Acyl-carrier protein (R02768, EC 2.3.1.179). Catalysed by 3-oxoacyl-[acyl-carrier-protein] synthase II: fabF.

[Other genes on the map]
atpB (BCAH820_5402): ATP synthase F0, [K02108]
atpF (BCAH820_5400): ATP synthase F0, [K02109]
atpE (BCAH820_5401): ATP synthase F0, [K02110]
atpA (BCAH820_5398): ATP synthase F1, alpha subunit [K02111; EC 7.1.2.2, 7.2.2.1]
atpD (BCAH820_5396): ATP synthase F1, beta subunit [K02112; EC 7.1.2.2, 7.2.2.1]
atpH (BCAH820_5399): ATP synthase F1, delta subunit [K02113]
atpC (BCAH820_5395): ATP synthase F1, epsilon subunit [K02114]
atpG (BCAH820_5397): ATP synthase F1, gamma subunit [K02115]
ctaD (BCAH820_3958): cytochrome c oxidase, subunit I [K02274; EC 7.1.1.9]
ctaC (BCAH820_3959): cytochrome c oxidase, subunit II [K02275; EC 7.1.1.9]
ctaE (BCAH820_3957): cytochrome c oxidase, subunit III [K02276; EC 7.1.1.9]
ctaF (BCAH820_3956): cytochrome c oxidase, subunit IVB [K02277; EC 7.1.1.9]
nagB (BCAH820_4074): glucosamine-6-phosphate isomerase [K02564; EC 3.5.99.6]
BCAH820_5036: pyridine nucleotide-disulphide oxidoreductase [K03885; EC 1.6.5.9]
BCAH820_5178: pyridine nucleotide-disulphide oxidoreductase [K03885; EC 1.6.5.9]
qcrA (BCAH820_1616): menaquinol-cytochrome c reductase, iron-sulfur subunit [K03886; EC 7.1.1.8]
qcrB (BCAH820_1617): menaquinol-cytochrome c reductase, cytochrome b subunit [K03887; EC 7.1.1.8]
qcrC (BCAH820_1618): menaquinol-cytochrome c reductase, cytochrome b/c subunit [K03888; EC 7.1.1.8]
BCAH820_1643: penicillin-binding protein [K05366; EC 2.4.99.28, 3.4.16.4]
BCAH820_2364: penicillin-binding protein 1A [K05366; EC 2.4.99.28, 3.4.16.4]
dacA (BCAH820_0013): serine-type D-Ala-D-Ala carboxypeptidase DacA [K07258; EC 3.4.16.4]
BCAH820_1364: D-alanyl-D-alanine carboxypeptidase family protein [K07258; EC 3.4.16.4]
BCAH820_1562: D-alanyl-D-alanine carboxypeptidase family protein [K07258; EC 3.4.16.4]
BCAH820_1985: beta-lactamase [K07258; EC 3.4.16.4]
BCAH820_2572: D-alanyl-D-alanine carboxypeptidase family protein [K07258; EC 3.4.16.4]
dacF (BCAH820_4097): serine-type D-Ala-D-Ala carboxypeptidase DacF [K07258; EC 3.4.16.4]
BCAH820_5120: D-alanyl-D-alanine carboxypeptidase family protein [K07258; EC 3.4.16.4]
BCAH820_5484: putative D-alanyl-D-alanine carboxypeptidase [K07258; EC 3.4.16.4]
BCAH820_2101: D-alanyl-D-alanine carboxypeptidase family protein [K07260; EC 3.4.17.14]
BCAH820_2541: D-alanyl-D-alanine carboxypeptidase family protein [K07260; EC 3.4.17.14]
BCAH820_4626: D-alanyl-D-alanine carboxypeptidase family protein [K07260; EC 3.4.17.14]
BCAH820_4961: D-alanyl-D-alanine carboxypeptidase family protein [K07260; EC 3.4.17.14]
BCAH820_3930: sporulation specific penicillin-binding protein [K08384]
BCAH820_3931: penicillin-binding protein [K08724]
pbpF (BCAH820_1151): penicillin-binding protein 1 [K12555; EC 2.4.99.28, 3.4.16.4]
BCAH820_1547: penicillin-binding protein [K12555; EC 2.4.99.28, 3.4.16.4]
BCAH820_0189: conserved hypothetical protein [K16937; EC 1.8.5.2]
BCAH820_4430: conserved hypothetical protein [K16937; EC 1.8.5.2]
BCAH820_5467: penicillin-binding protein [K21464; EC 2.4.99.28, 3.4.16.4]
BCAH820_2521: penicillin-binding protein [K21465]
BCAH820_2654: penicillin-binding protein [K21465]
BCAH820_3093: penicillin-binding protein [K21465]
BCAH820_4293: penicillin-binding protein [K21465]
asbD (BCAH820_2019): petrobactin biosynthesis aryl carrier protein AsbD [K24111]
BCAH820_1229: fumarylacetoacetate hydrolase family protein [K29029; EC 5.3.2.2]

Name of this pathway: Metabolic pathways - Bacillus cereus AH820
KEGG pathway bcu01100

[Modules complete in this genome]
Lysine biosynthesis, DAP aminotransferase pathway, aspartate => lysine (M00527)
Valine/isoleucine biosynthesis, pyruvate => valine / 2-oxobutanoate => isoleucine (M00019)
Cysteine biosynthesis, serine => cysteine (M00021)
Shikimate pathway, phosphoenolpyruvate + erythrose-4P => chorismate (M00022)
Tryptophan biosynthesis, chorismate => tryptophan (M00023)
Riboflavin biosynthesis, plants and bacteria, GTP => riboflavin/FMN/FAD (M00125)
Tetrahydrofolate biosynthesis, GTP => THF (M00126)
C10-C20 isoprenoid biosynthesis, bacteria (M00364)
Histidine biosynthesis, PRPP => histidine (M00026)
Ornithine biosynthesis, glutamate => ornithine (M00028)
De novo purine biosynthesis, PRPP + glutamine => IMP (M00048)
Adenine ribonucleotide biosynthesis, IMP => ADP,ATP (M00049)
Guanine ribonucleotide biosynthesis, IMP => GDP,GTP (M00050)
Pyrimidine ribonucleotide biosynthesis, UMP => UDP/UTP,CDP/CTP (M00052)
Deoxyribonucleotide biosynthesis, ADP/GDP/CDP/UDP => dATP/dGTP/dCTP/dUTP (M00053)
Methionine salvage pathway (M00034)
beta-Oxidation, acyl-CoA synthesis (M00086)
Polyamine biosynthesis, arginine => agmatine => putrescine => spermidine (M00133)
GABA biosynthesis, eukaryotes, putrescine => GABA (M00135)
C1-unit interconversion, prokaryotes (M00140)
Histidine degradation, histidine => N-formiminoglutamate => glutamate (M00045)
Citrate cycle, first carbon oxidation, oxaloacetate => 2-oxoglutarate (M00010)
Citrate cycle, second carbon oxidation, 2-oxoglutarate => oxaloacetate (M00011)
Glyoxylate cycle (M00012)
Glycolysis, core module involving three-carbon compounds (M00002)
Gluconeogenesis, oxaloacetate => fructose-6P (M00003)
Pentose phosphate pathway (Pentose phosphate cycle) (M00004)
PRPP biosynthesis, ribose-5P => PRPP (M00005)
Pentose phosphate pathway, oxidative phase, glucose-6P => ribulose-5P (M00006)
Glycolysis (Embden-Meyerhof pathway), glucose => pyruvate (M00001)
NAD biosynthesis, aspartate => quinolinate => NAD (M00115)
Menaquinone biosynthesis, chorismate (+ polyprenyl-PP) => menaquinol (M00116)
Pantothenate biosynthesis, valine/L-aspartate => pantothenate (M00119)
Lysine biosynthesis, acetyl-DAP pathway, aspartate => lysine (M00525)
Pentose phosphate pathway, non-oxidative phase, fructose-6P => ribose-5P (M00007)
Citrate cycle (TCA cycle, Krebs cycle) (M00009)
Proline biosynthesis, glutamate => proline (M00015)
Methionine biosynthesis, aspartate => homoserine => methionine (M00017)
Threonine biosynthesis, aspartate => homoserine => threonine (M00018)
Coenzyme A biosynthesis, pantothenate => CoA (M00120)
Biotin biosynthesis, pimeloyl-ACP/CoA => biotin (M00123)
C5 isoprenoid biosynthesis, non-mevalonate pathway (M00096)
Cytochrome bc1 complex respiratory unit (M00151)
Cytochrome c oxidase, prokaryotes (M00155)
UDP-Glc biosynthesis, Glc => UDP-Glc (M00549)
Glycine cleavage system (M00621)
Cytochrome aa3-600 menaquinol oxidase (M00416)
Isoleucine biosynthesis, threonine => 2-oxobutanoate => isoleucine (M00570)
Pimeloyl-ACP biosynthesis, BioC-BioH pathway, malonyl-ACP => pimeloyl-ACP (M00572)
F-type ATPase, prokaryotes and chloroplasts (M00157)
Phosphate acetyltransferase-acetate kinase pathway, acetyl-CoA => acetate (M00579)
Leucine biosynthesis, 2-oxoisovalerate => 2-oxoisocaproate (M00432)
Fatty acid biosynthesis, initiation (M00082)
Fatty acid biosynthesis, elongation (M00083)
Pyruvate oxidation, pyruvate => acetyl-CoA (M00307)
Cysteine biosynthesis, methionine => cysteine (M00609)
Phosphatidylethanolamine (PE) biosynthesis, PA => PS => PE (M00093)
Arginine biosynthesis, ornithine => arginine (M00844)
Siroheme biosynthesis, glutamyl-tRNA => siroheme (M00846)
dTDP-L-Rha biosynthesis, Glc-1P => dTDP-L-Rha (M00793)
Kanosamine biosynthesis, glucose-6P => kanosamine (M00877)
Glycogen biosynthesis, glucose-1P => glycogen/starch (M00854)
Lipoic acid biosynthesis, animals and bacteria, octanoyl-ACP => dihydrolipoyl-H => dihydrolipoyl-E2 (M00883)
Molybdenum cofactor biosynthesis, GTP => molybdenum cofactor (M00880)
Pyrimidine deoxyribonucleotide biosynthesis, UDP => dTTP (M00938)
Proline degradation, proline => glutamate (M00970)
Proline metabolism (M00972)
Heme biosynthesis, bacteria, glutamyl-tRNA => coproporphyrin III => heme (M00926)
UDP-GlcNAc biosynthesis, prokaryotes, Fru-6P => UDP-GlcNAc (M00909)
Pyridoxal phosphate biosynthesis, R5P + glyceraldehyde-3P + glutamine => pyridoxal-P (M00916)
Thiamine salvage pathway, HMP/HET => TMP (M00899)
UDP-MurNAc biosynthesis, Fru-6P => UDP-MurNAc (M00995)
PreQ1 biosynthesis, GTP => 7-Aminomethyl-7-deazaguanine (M00988)
UDP-ManNAcA biosynthesis, UDP-GlcNAc => UDP-ManNAcA (M01014)
Petrobactin biosynthesis, spermidine => petrobactin (M01060)
Methylcitrate cycle (M00982)
UDP-XylNAc biosynthesis, UDP-GlcNAc => UDP-XylNAc (M01005)

[Related pathways]
Glycolysis / Gluconeogenesis; Citrate cycle (TCA cycle); Pentose phosphate pathway; Pentose and glucuronate interconversions; Fructose and mannose metabolism; Galactose metabolism; Ascorbate and aldarate metabolism; Fatty acid biosynthesis; Fatty acid degradation; Ubiquinone and other terpenoid-quinone biosynthesis; Oxidative phosphorylation; Arginine biosynthesis; Purine metabolism; Pyrimidine metabolism; Alanine, aspartate and glutamate metabolism; Glycine, serine and threonine metabolism; Monobactam biosynthesis; Cysteine and methionine metabolism; Valine, leucine and isoleucine degradation; Valine, leucine and isoleucine biosynthesis; Lysine biosynthesis; Lysine degradation; Penicillin and cephalosporin biosynthesis; Arginine and proline metabolism; Carbapenem biosynthesis; Histidine metabolism; Tyrosine metabolism; Phenylalanine metabolism; Chlorocyclohexane and chlorobenzene degradation; Benzoate degradation; Tryptophan metabolism; Phenylalanine, tyrosine and tryptophan biosynthesis; Novobiocin biosynthesis; beta-Alanine metabolism; Taurine and hypotaurine metabolism; Phosphonate and phosphinate metabolism; Selenocompound metabolism; Cyanoamino acid metabolism; D-Amino acid metabolism; Glutathione metabolism; Starch and sucrose metabolism; Amino sugar and nucleotide sugar metabolism; Streptomycin biosynthesis; Polyketide sugar unit biosynthesis; Acarbose and validamycin biosynthesis; Lipopolysaccharide biosynthesis; O-Antigen nucleotide sugar biosynthesis; O-Antigen repeat unit biosynthesis; Exopolysaccharide biosynthesis; Peptidoglycan biosynthesis; Teichoic acid biosynthesis; Glycerolipid metabolism; Inositol phosphate metabolism; Glycerophospholipid metabolism; alpha-Linolenic acid metabolism; Pyruvate metabolism; Xylene degradation; Chloroalkane and chloroalkene degradation; Naphthalene degradation; Aminobenzoate degradation; Glyoxylate and dicarboxylate metabolism; Propanoate metabolism; Styrene degradation; Butanoate metabolism; C5-Branched dibasic acid metabolism; One carbon pool by folate; Methane metabolism; Carbon fixation by Calvin cycle; Other carbon fixation pathways; Thiamine metabolism; Riboflavin metabolism; Vitamin B6 metabolism; Nicotinate and nicotinamide metabolism; Pantothenate and CoA biosynthesis; Biotin metabolism; Lipoic acid metabolism; Folate biosynthesis; Porphyrin metabolism; Terpenoid backbone biosynthesis; Pinene, camphor and geraniol degradation; Nitrogen metabolism; Sulfur metabolism; Biosynthesis of various antibiotics; Biosynthesis of various plant secondary metabolites; Biosynthesis of siderophore group nonribosomal peptides
